GCF_000154205.1_ASM15420v1_genomic (zimmmermann-kogadeeva-group/GEMsembler): cob(II)yrinate a,c-diamide biosynthesis II (late cobalt incorporation)
Organism: an organism or community that the file does not name
4 reactions and 5 genes.

1. Precorrin 8X 11,12-methylmutase (rxn03512_c0), EC 5.4.99.61, 5.4.1.2
   3 H+ + Precorrin 8 <-> Hydrogenobyrinate  (cytosol)
   Genes: NZ_DS362246.1_246554_247960

2. rxn06887 (rxn06887_c0), EC 6.3.5.9
   2 H2O + 2 ATP + 2 L-Glutamine + Hydrogenobyrinate -> 2 H+ + 2 ADP + 2 Phosphate + 2 L-Glutamate + Hydrogenobyrinate diamide  (cytosol)
   Genes: NZ_DS362246.1_221921_220578

3. hydrogenobyrinic-acid-a,c-diamide:cobalt cobalt-ligase (ADP-forming) (rxn03542_c0), EC 6.6.1.2
   H2O + ATP + Co2+ + Hydrogenobyrinate diamide <-> 5 H+ + ADP + Phosphate + Cob(II)yrinate diamide  (cytosol)
   Genes: (NZ_DS362243.1_189838_190755 or NZ_DS362249.1_185347_184439) and NZ_DS362246.1_237166_240522

4. precorrin-8X methylmutase (rxn04052_c0), EC 5.4.99.61, 5.4.1.2
   Cobalt-precorrin 8 -> Cobyrinate  (cytosol)
   Genes: NZ_DS362246.1_246554_247960

Genes: NZ_DS362246.1_246554_247960, NZ_DS362243.1_189838_190755, NZ_DS362249.1_185347_184439, NZ_DS362246.1_237166_240522, NZ_DS362246.1_221921_220578